One subsystem of L_lactis_NZ9000 (DriesClose/Validation-PaRMMoSaHN), a genome-scale metabolic model of an organism or community that the file does not name: 4 reactions and 1 gene.

1. 3beta-hydroxycholanate 3-dehydrogenase (NAD+) forming isoLCA, EC 1.1.1.357
   NAD + Isolithocholate ⇌ H+ + NADH + 3-Oxo-5beta-cholanate  (cytosol)
   Genes: KDHFCO_09150

2. 3beta-hydroxycholanate 3-dehydrogenase (NADP+) forming isoLCA, EC 1.1.1.357
   NADP + Isolithocholate ⇌ H+ + NADPH + 3-Oxo-5beta-cholanate  (cytosol)
   Genes: KDHFCO_09150

3. 3beta-hydroxycholanate 3-dehydrogenase (NAD+) forming isoDCA, EC 1.1.1.357
   NAD + 3beta,12alpha-dihydroxy-5beta-cholan-24-oate ⇌ H+ + NADH + (5beta,12alpha)-12-hydroxy-3-oxocholan-24-oate  (cytosol)
   Genes: KDHFCO_09150

4. 3beta-hydroxycholanate 3-dehydrogenase (NADP+) forming isoDCA, EC 1.1.1.357
   NADP + 3beta,12alpha-dihydroxy-5beta-cholan-24-oate ⇌ H+ + NADPH + (5beta,12alpha)-12-hydroxy-3-oxocholan-24-oate  (cytosol)
   Genes: KDHFCO_09150

Subsystem: brassinolide biosynthesis II